A KEGG organism pathway
Organism: Streptococcus thermophilus ASCC 1275 (Prokaryotes > Bacteria > Bacilli > Streptococcus)
Derived from the reference map by orthology, which does not show that the pathway is active here.
Only part of this genome's gene assignments is listed here.

[Reaction sequence 1 (genes listed for only part of it)]
1) Malonyl-[acyl-carrier protein] => Malonyl-[acp] methyl ester. Reaction R09543.
2) Malonyl-[acp] methyl ester => 3-Ketoglutaryl-[acp] methyl ester. Malonyl-[acp] methyl ester + Malonyl-[acyl-carrier protein] <=> 3-Ketoglutaryl-[acp] methyl ester + CO2 + Acyl-carrier protein (R10115, EC 2.3.1.179). Catalysed by 3-oxoacyl-[acyl-carrier-protein] synthase II: T303_03100.
3) 3-Ketoglutaryl-[acp] methyl ester => 3-Hydroxyglutaryl-[acp] methyl ester. 3-Ketoglutaryl-[acp] methyl ester + NADPH + H+ <=> 3-Hydroxyglutaryl-[acp] methyl ester + NADP+ (R10116, EC 1.1.1.100). Catalysed by 3-oxoacyl-[acyl-carrier protein] reductase: T303_03095.
4) 3-Hydroxyglutaryl-[acp] methyl ester => Enoylglutaryl-[acp] methyl ester. 3-Hydroxyglutaryl-[acp] methyl ester <=> Enoylglutaryl-[acp] methyl ester + H2O (R10117, EC 4.2.1.59). Catalysed by 3-hydroxyacyl-[acyl-carrier-protein] dehydratase: T303_03110.
5) Enoylglutaryl-[acp] methyl ester => Glutaryl-[acp] methyl ester. Reaction R10118.
6) Glutaryl-[acp] methyl ester => 3-Ketopimeloyl-[acp] methyl ester. Glutaryl-[acp] methyl ester + Malonyl-[acyl-carrier protein] <=> 3-Ketopimeloyl-[acp] methyl ester + CO2 + Acyl-carrier protein (R10119, EC 2.3.1.179). Catalysed by 3-oxoacyl-[acyl-carrier-protein] synthase II: T303_03100.
7) 3-Ketopimeloyl-[acp] methyl ester => 3-Hydroxypimeloyl-[acp] methyl ester. 3-Ketopimeloyl-[acp] methyl ester + NADPH + H+ <=> 3-Hydroxypimeloyl-[acp] methyl ester + NADP+ (R10120, EC 1.1.1.100). Catalysed by 3-oxoacyl-[acyl-carrier protein] reductase: T303_03095.
8) 3-Hydroxypimeloyl-[acp] methyl ester => Enoylpimeloyl-[acp] methyl ester. 3-Hydroxypimeloyl-[acp] methyl ester <=> Enoylpimeloyl-[acp] methyl ester + H2O (R10121, EC 4.2.1.59). Catalysed by 3-hydroxyacyl-[acyl-carrier-protein] dehydratase: T303_03110.
9) Enoylpimeloyl-[acp] methyl ester => Pimeloyl-[acyl-carrier protein] methyl ester. Reaction R10122.
10) Pimeloyl-[acyl-carrier protein] methyl ester => Pimeloyl-[acyl-carrier protein]. Reaction R09725.

[Further reactions]
- Biotin => Biotinyl-5'-AMP. ATP + Biotin <=> Diphosphate + Biotinyl-5'-AMP (R01074, EC 6.3.4.15). Catalysed by BirA family transcriptional regulator, biotin operon repressor / biotin---[acetyl-CoA-carboxylase] ligase: T303_06705.
- Biotinyl-5'-AMP => Holo-[carboxylase]. Biotinyl-5'-AMP + Apo-[carboxylase] <=> AMP + Holo-[carboxylase] (R05145, EC 6.3.4.15). Catalysed by BirA family transcriptional regulator, biotin operon repressor / biotin---[acetyl-CoA-carboxylase] ligase: T303_06705.

Name of this pathway: Biotin metabolism - Streptococcus thermophilus ASCC 1275
KEGG pathway sthe00780
Class: Metabolism > Metabolism of cofactors and vitamins
